SRR22360819_bin.13 (ParkinsonLab/Chicken_microbiome): 3-chlorotoluene degradation II
Organism: an organism or community that the file does not name
6 reactions and 1 gene.

1. 4-hydroxybenzaldehyde:NAD+ oxidoreductase, EC 1.2.1.28
   H2O + NAD + p-Hydroxybenzaldehyde ⇌ 2 H+ + NADH + 4-Hydroxybenzoate  (cytosol)

2. Benzaldehyde:NAD+ oxidoreductase, EC 1.2.1.28
   H2O + NAD + Benzaldehyde ⇌ 2 H+ + NADH + Benzoate  (cytosol)
   Genes: k141_161366_23876_22596

3. p-Methylbenzaldehyde:NADP+ oxidoreductase, EC 1.2.1.7
   H2O + NADP + p-Tolualdehyde ⇌ 2 H+ + NADPH + Toluate  (cytosol)
   Genes: k141_161366_23876_22596

4. rxn03934, EC 1.2.1.7
   H2O + NADP + o-Tolualdehyde ⇌ 2 H+ + NADPH + o-Toluate  (cytosol)
   Genes: k141_161366_23876_22596

5. rxn03935, EC 1.2.1.7
   H2O + NADP + m-Tolualdehyde ⇌ 2 H+ + NADPH + m-toluate  (cytosol)
   Genes: k141_161366_23876_22596

6. 3-hydroxybenzaldehyde:NAD+ oxidoreductase, EC 1.2.1.28
   H2O + NAD + 3-Hydroxybenzaldehyde ⇌ 2 H+ + NADH + 3-Hydroxybenzoate  (cytosol)